m2GEM (ssbio/Alveolar-Macrophage): Leukotriene metabolism
Organism: Homo sapiens
150 reactions and 186 genes.

reaction | equation | compartment | EC | gene rule | PMID
MAR01084 | H+ + leukotriene C4 -> 5-L-gamma-glutamyl + LTD4 | extracellular | 2.3.2.2 | GGT5 or GGT1 or GGTLC2 or GGT7 or GGTLC1 or GGT6 | 6122208
MAR01085 | H2O + LTD4 -> glycine + leukotriene E4 | extracellular | 3.4.13.19 | DPEP1 or DPEP3 or DPEP2 | 3563417, 6293969
MAR01088 | CoA + H+ + N-acetyl-LTE4 <-> acetyl-CoA + leukotriene E4 | cytosol | 2.3.1.- | ZDHHC6 or HHAT or LPCAT2 or NAT14 or SH3GLB1 or ZDHHC8 or PNPLA3 or NAA10 or PORCN or ZDHHC15 or PLA2G15 or ZDHHC2 or YKT6 or NAT9 or NAA40 or LPCAT3 or NAA50 or NAA60 or LPGAT1 or MBOAT7 or PLAAT2 or NAT10 or ZDHHC4 or ESCO1 or MBOAT2 or NAT8 or LPCAT1 or ZDHHC7 or ZDHHC5 or ZDHHC1 or ZDHHC12 or ZDHHC3 or ZDHHC19 or NAT16 or ZDHHC16 or ESCO2 or MBOAT1 or LCLAT1 or NAA20 or ZDHHC24 or ZDHHC14 or ZDHHC21 or LPCAT4 or ZDHHC13 or ZDHHC22 or ZDHHC20 or ZDHHC23 or ZDHHC17 or ZDHHC9 or ZDHHC11 or ZDHHC18 or ZDHHC11B or NAA80 | 9870464, 9755286, 10833489, 9526099
MAR01091 | CoA + H+ + N-acetyl-LTE4 <-> acetyl-CoA + leukotriene E4 | nucleus | 2.3.1.- | ZDHHC6 or HHAT or LPCAT2 or NAT14 or SH3GLB1 or ZDHHC8 or PNPLA3 or NAA10 or PORCN or ZDHHC15 or PLA2G15 or ZDHHC2 or YKT6 or NAT9 or NAA40 or LPCAT3 or NAA50 or NAA60 or LPGAT1 or MBOAT7 or PLAAT2 or NAT10 or ZDHHC4 or ESCO1 or MBOAT2 or NAT8 or LPCAT1 or ZDHHC7 or ZDHHC5 or ZDHHC1 or ZDHHC12 or ZDHHC3 or ZDHHC19 or NAT16 or ZDHHC16 or ESCO2 or MBOAT1 or LCLAT1 or NAA20 or ZDHHC24 or ZDHHC14 or ZDHHC21 or LPCAT4 or ZDHHC13 or ZDHHC22 or ZDHHC20 or ZDHHC23 or ZDHHC17 or ZDHHC9 or ZDHHC11 or ZDHHC18 or ZDHHC11B or NAA80 | 9870464, 9755286, 10833489, 9526099
MAR01093 | 5,6-epoxytetraene + H2O + NADP+ <-> H+ + leukotriene A4 + NADPH + O2 | cytosol | 1.13.11.31, 1.13.11.34 | ALOX5 or ALOX12 | 10224163, 9870464, 11323741
MAR01080: (7E,9E,11Z,14Z)-(5S,6S)-5,6-Epoxyicosa-7,9,11,14-tetraenoate hydrolase | H2O + leukotriene A4 -> leukotriene B4 | cytosol | 3.3.2.6, 3.4.11.6 | LTA4H or RNPEP | 6490615, 2995393
MAR01100 | leukotriene B4 + NAD+ -> 12-keto-LTB4 + H+ + NADH | cytosol | 1.1.1.184 | DHRS4 or CBR1 or CBR3 | 9862787, 11368003, 9799565
MAR01107 | 12-keto-LTB4 + H+ + NADPH + O2 -> 12-oxo-20-hydroxy-LTB4 + H2O + NADP+ | cytosol | 1.14.13.30 | CYP4F11 or CYP4F22 or CYP4F2 or CYP4F8 or CYP4F3 | 9799565, 9862787, 11368003
MAR01109 | 12-oxo-20-hydroxy-LTB4 + H+ + NADPH + O2 -> 12-oxo-20-dihydroxy-LTB4 + H2O + NADP+ | cytosol | 1.14.13.30 | CYP4F11 or CYP4F22 or CYP4F2 or CYP4F8 or CYP4F3 | 9799565, 9862787, 11368003
MAR01111 | 12-oxo-20-dihydroxy-LTB4 + H+ + NADPH + O2 -> 12-oxo-20-trihydroxy-LTB4 + H2O + NADP+ | cytosol | 1.14.13.30 | CYP4F11 or CYP4F22 or CYP4F2 or CYP4F8 or CYP4F3 | 9799565, 9862787, 11368003
MAR01119 | 12-keto-LTB4 + GSH <-> 12-oxo-c-LTB3 | cytosol | 2.5.1.18 | MGST1 or GSTO2 or GSTP1 or MGST2 or GSTZ1 or GSTM1 or GSTM5 or GSTM3 or MGST3 or PTGES or GSTO1 or HPGDS or GSTM4 or GSTA4 or GSTA3 or GSTA5 or GSTK1 or GSTM2 or GSTA1 | 8244977
MAR01123 | 10,11-dihydro-12R-hydroxy-LTC4 + NADP+ <-> 12-oxo-c-LTB3 + H+ + NADPH | cytosol | 1.1.1.184 | DHRS4 or CBR1 or CBR3 | 8244977
MAR01228 | 12-keto-LTB4 + H+ + NADH -> 10,11-dihydro-12-oxo-LTB4 + NAD+ | cytosol | 1.3.1.- | PTGR1 or HSD17B12 or TECRL | 9862787, 8244977
MAR01231 | 10,11-dihydro-12-oxo-LTB4 + H+ + NADPH -> 10,11-dihydro-LTB4 + NADP+ | cytosol | 1.1.1.184 | DHRS4 or CBR1 or CBR3 | 9862787, 8244977
MAR01234 | 10,11-dihydro-LTB4 + H+ + NADPH + O2 -> 20-OH-10,11-dihydro-LTB4 + H2O + NADP+ | cytosol | 1.14.13.30 | CYP4F11 or CYP4F22 or CYP4F2 or CYP4F8 or CYP4F3 | 9862787, 8244977
MAR01236 | 20-OH-10,11-dihydro-LTB4 + H+ + NADPH + O2 -> 10,11-dihydro-20-dihydroxy-LTB4 + H2O + NADP+ | cytosol | 1.14.13.30 | CYP4F11 or CYP4F22 or CYP4F2 or CYP4F8 or CYP4F3 | 9862787, 8244977
MAR01238 | 10,11-dihydro-20-dihydroxy-LTB4 + H+ + NADPH + O2 -> 10,11-dihydro-20-trihydroxy-LTB4 + H2O + NADP+ | cytosol | 1.14.13.30 | CYP4F11 or CYP4F22 or CYP4F2 or CYP4F8 or CYP4F3 | 9862787, 8244977
MAR01241 | 10,11-dihydro-20-trihydroxy-LTB4 <-> 20-COOH-10,11-dihydro-LTB4 + H+ + H2O | cytosol | - | - | -
MAR01244 | 20-COOH-10,11-dihydro-LTB4 + NADP+ -> 20-COOH-LTB4 + H+ + NADPH | cytosol | 1.1.1.184 | DHRS4 or CBR1 or CBR3 | 9862787, 8847485
MAR01132 | 20-COOH-LTB4 + 2 H+ + NADH <-> 20-oxo-LTB4 + H2O + NAD+ | cytosol | 1.2.1.3 | ALDH3A2 or ALDH2 or ALDH1B1 or ALDH9A1 or ALDH7A1 | 9799565, 9862787, 11368003
MAR01129 | 20-OH-LTB4 + NAD+ <-> 20-oxo-LTB4 + H+ + NADH | cytosol | 1.1.1.1 | ADHFE1 or ADH6 or ADH1A or ADH7 or ADH1B or ADH5 or ADH4 or ADH1C | 9862787, 11368003, 9799565
MAR01263 | 10,11-dihydro-LTB4 + ATP + CoA -> 10,11-dihydro-LTB4-CoA + AMP + PPi | cytosol | 6.2.1.3 | ACSL4 or ACSBG1 or ACSL3 or ACSBG2 or SLC27A2 or ACSL1 or ACSL6 or ACSL5 | 9784915
MAR01280 | 10,11-dihydro-12-epi-LTB4 + NADP+ <-> 10,11-dihydro-12-oxo-LTB4 + H+ + NADPH | cytosol | 1.1.1.184 | DHRS4 or CBR1 or CBR3 | -
MAR01126: (6Z,8E,10E,14Z)-(5S,12R)-5,12-dihydroxyicosa-6,8,10,14-tetraenoate,[reduced NADPH---hemoprotein reductase]:oxygen oxidoreductase (20-hydroxylating) | H+ + leukotriene B4 + NADPH + O2 -> 20-OH-LTB4 + H2O + NADP+ | cytosol | 1.14.13.30 | CYP4F11 or CYP4F22 or CYP4F2 or CYP4F8 or CYP4F3 | -
MAR01137: (6Z,8E,10E,14Z)-(5S,12R)-5,12-dihydroxyicosa-6,8,10,14-tetraenoate,[reduced NADPH---hemoprotein reductase]:oxygen oxidoreductase (20-hydroxylating) | 20-OH-LTB4 + H+ + NADPH + O2 -> 20-dihydroxy-LTB4 + H2O + NADP+ | cytosol | 1.14.13.30 | CYP4F11 or CYP4F22 or CYP4F2 or CYP4F8 or CYP4F3 | 9799565, 9862787, 11368003
MAR01139 | 20-dihydroxy-LTB4 + H+ + NADPH + O2 -> 20-trihydroxy-LTB4 + H2O + NADP+ | cytosol | 1.14.13.30 | CYP4F11 or CYP4F22 or CYP4F2 or CYP4F8 or CYP4F3 | 9799565, 9862787, 11368003
MAR01096 | H+ + leukotriene A4 + NADPH + O2 -> 5,6-epoxytetraene + H2O + NADP+ | nucleus | 1.13.11.31, 1.13.11.34 | ALOX5 or ALOX12 | 10224163, 9870464, 11323741
MAR01098 | 13,14-dihydro-15-oxo-lipoxin A4 + NADP+ <-> 15-oxo-lipoxin A4 + H+ + NADPH | cytosol | 1.1.1.- | HSD17B14 or HSD3B7 or DHRS2 or HTATIP2 or RDH10 or MDH1B or RDH12 or CBR4 or CTBP1 or RDH13 or BDH2 or HSD11B1L or SDR16C5 or SDR42E1 or WWOX or AKR1C1 or ADH5 or AKR1B10 or HSD17B11 or AKR1C4 or HSD17B8 | 10837478
MAR01097 | 15-oxo-lipoxin A4 + H+ + NADH <-> lipoxin A4 + NAD+ | cytosol | 1.1.1.141 | HPGD | -
MAR01099 | 13,14-dihydro-15-oxo-lipoxin A4 + H+ + NADPH <-> 13,14-dihydro-lipoxin A4 + NADP+ | cytosol | 1.1.1.141 | HPGD | -
MAR01101 | leukotriene B4 + NAD+ -> 12-keto-LTB4 + H+ + NADH | mitochondria | 1.1.1.184 | DHRS4 or CBR1 or CBR3 | 9862787, 11368003, 9799565
MAR01120 | 12-keto-LTB4 + GSH <-> 12-oxo-c-LTB3 | mitochondria | 2.5.1.18 | MGST1 or GSTO2 or GSTP1 or MGST2 or GSTZ1 or GSTM1 or GSTM5 or GSTM3 or MGST3 or PTGES or GSTO1 or HPGDS or GSTM4 or GSTA4 or GSTA3 or GSTA5 or GSTK1 or GSTM2 or GSTA1 | 8244977
MAR01124 | 10,11-dihydro-12R-hydroxy-LTC4 + NADP+ <-> 12-oxo-c-LTB3 + H+ + NADPH | mitochondria | 1.1.1.184 | DHRS4 or CBR1 or CBR3 | 8244977
MAR01229 | 12-keto-LTB4 + H+ + NADH -> 10,11-dihydro-12-oxo-LTB4 + NAD+ | mitochondria | 1.3.1.- | PTGR1 or HSD17B12 or TECRL | 9862787, 8244977
MAR01232 | 10,11-dihydro-12-oxo-LTB4 + H+ + NADPH -> 10,11-dihydro-LTB4 + NADP+ | mitochondria | 1.1.1.184 | DHRS4 or CBR1 or CBR3 | 9862787, 8244977
MAR01264 | 10,11-dihydro-LTB4 + ATP + CoA -> 10,11-dihydro-LTB4-CoA + AMP + PPi | mitochondria | 6.2.1.3 | ACSL4 or ACSBG1 or ACSL3 or ACSBG2 or SLC27A2 or ACSL1 or ACSL6 or ACSL5 | 9784915
MAR01270 | 10,11-dihydro-LTB4-CoA + O2 -> 5(S),12(R)-dihydroxy-eicosa-2,8-trans-6,14-cis-tetraenoyl-CoA + H2O2 | mitochondria | 1.3.3.6 | ACOX3 or ACOX1 | 11368003, 9862787
MAR01272 | 5(S),12(R)-dihydroxy-eicosa-2,8-trans-6,14-cis-tetraenoyl-CoA + H2O -> 3(S),5(S),12(R)-trihydroxy-eicosa-8-trans-6,14-cis-trienoyl-CoA | mitochondria | 4.2.1.17 | HADHA and EHHADH and ECHS1 | 11368003, 9862787
MAR01274 | 3(S),5(S),12(R)-trihydroxy-eicosa-8-trans-6,14-cis-trienoyl-CoA + NAD+ -> 3-oxo-5(S),12(R)-dihydroxy-eicosa-8-trans-6,14-cis-trienoyl-CoA + H+ + NADH | mitochondria | 1.1.1.35, 1.1.1.211 | HSD17B10 and HADHA and HADH | 11368003, 9862787
MAR01276 | 3-oxo-5(S),12(R)-dihydroxy-eicosa-8-trans-6,14-cis-trienoyl-CoA + CoA -> 3(S),10(R)-OH-octadeca-6-trans-4,12-cis-trienoyl-CoA + acetyl-CoA | mitochondria | 2.3.1.16, 1.1.1.211 | HADHA and HADHB and ACAA2 | 9862787, 11368003
MAR01278 | 3(S),10(R)-OH-octadeca-6-trans-4,12-cis-trienoyl-CoA + H2O -> 3(S),10(R)-OH-octadeca-6-trans-4,12-cis-trienoate + CoA + H+ | mitochondria | 3.1.2.2 | ACOT7 or ACOT2 or BAAT or ACOT4 or ACOT6 | 11673457
MAR01281 | 10,11-dihydro-12-epi-LTB4 + NADP+ <-> 10,11-dihydro-12-oxo-LTB4 + H+ + NADPH | mitochondria | 1.1.1.184 | DHRS4 or CBR1 or CBR3 | -
MAR01102 | leukotriene B4 + NADP+ -> 12-keto-LTB4 + H+ + NADPH | mitochondria | 1.1.1.184 | DHRS4 or CBR1 or CBR3 | 7929234, 1326548
MAR01103 | leukotriene B4 + NAD+ -> 12-keto-LTB4 + H+ + NADH | endoplasmic reticulum | 1.1.1.184 | DHRS4 or CBR1 or CBR3 | 9862787, 11368003, 9799565
MAR01108 | 12-keto-LTB4 + H+ + NADPH + O2 -> 12-oxo-20-hydroxy-LTB4 + H2O + NADP+ | endoplasmic reticulum | 1.14.13.30 | CYP4F11 or CYP4F22 or CYP4F2 or CYP4F8 or CYP4F3 | 9799565, 9862787, 11368003
MAR01110 | 12-oxo-20-hydroxy-LTB4 + H+ + NADPH + O2 -> 12-oxo-20-dihydroxy-LTB4 + H2O + NADP+ | endoplasmic reticulum | 1.14.13.30 | CYP4F11 or CYP4F22 or CYP4F2 or CYP4F8 or CYP4F3 | 9799565, 9862787, 11368003
MAR01112 | 12-oxo-20-dihydroxy-LTB4 + H+ + NADPH + O2 -> 12-oxo-20-trihydroxy-LTB4 + H2O + NADP+ | endoplasmic reticulum | 1.14.13.30 | CYP4F11 or CYP4F22 or CYP4F2 or CYP4F8 or CYP4F3 | 9799565, 9862787, 11368003
MAR01121 | 12-keto-LTB4 + GSH <-> 12-oxo-c-LTB3 | endoplasmic reticulum | 2.5.1.18 | MGST1 or GSTO2 or GSTP1 or MGST2 or GSTZ1 or GSTM1 or GSTM5 or GSTM3 or MGST3 or PTGES or GSTO1 or HPGDS or GSTM4 or GSTA4 or GSTA3 or GSTA5 or GSTK1 or GSTM2 or GSTA1 | 8244977
MAR01105 | leukotriene B4 + NADP+ -> 12-keto-LTB4 + H+ + NADPH | peroxisome | 1.1.1.184 | DHRS4 or CBR1 or CBR3 | 7929234, 1326548
MAR01122 | 12-keto-LTB4 + GSH <-> 12-oxo-c-LTB3 | peroxisome | 2.5.1.18 | MGST1 or GSTO2 or GSTP1 or MGST2 or GSTZ1 or GSTM1 or GSTM5 or GSTM3 or MGST3 or PTGES or GSTO1 or HPGDS or GSTM4 or GSTA4 or GSTA3 or GSTA5 or GSTK1 or GSTM2 or GSTA1 | 8244977
MAR01125 | 10,11-dihydro-12R-hydroxy-LTC4 + NADP+ <-> 12-oxo-c-LTB3 + H+ + NADPH | peroxisome | 1.1.1.184 | DHRS4 or CBR1 or CBR3 | 8244977
MAR01230 | 12-keto-LTB4 + H+ + NADH -> 10,11-dihydro-12-oxo-LTB4 + NAD+ | peroxisome | 1.3.1.- | PTGR1 or HSD17B12 or TECRL | 9862787, 8244977
MAR01233 | 10,11-dihydro-12-oxo-LTB4 + H+ + NADPH -> 10,11-dihydro-LTB4 + NADP+ | peroxisome | 1.1.1.184 | DHRS4 or CBR1 or CBR3 | 9862787, 8244977
MAR01266 | 10,11-dihydro-LTB4 + ATP + CoA -> 10,11-dihydro-LTB4-CoA + AMP + PPi | peroxisome | 6.2.1.3 | ACSL4 or ACSBG1 or ACSL3 or ACSBG2 or SLC27A2 or ACSL1 or ACSL6 or ACSL5 | 9784915
MAR01271 | 10,11-dihydro-LTB4-CoA + FAD -> 5(S),12(R)-dihydroxy-eicosa-2,8-trans-6,14-cis-tetraenoyl-CoA + FADH2 | peroxisome | 1.3.3.6 | ACOX3 or ACOX1 | 11368003, 9862787
MAR01273 | 5(S),12(R)-dihydroxy-eicosa-2,8-trans-6,14-cis-tetraenoyl-CoA + H2O -> 3(S),5(S),12(R)-trihydroxy-eicosa-8-trans-6,14-cis-trienoyl-CoA | peroxisome | 4.2.1.17 | HADHA and EHHADH and ECI1 and ECI2 | 11368003, 9862787
MAR01275 | 3(S),5(S),12(R)-trihydroxy-eicosa-8-trans-6,14-cis-trienoyl-CoA + NAD+ -> 3-oxo-5(S),12(R)-dihydroxy-eicosa-8-trans-6,14-cis-trienoyl-CoA + H+ + NADH | peroxisome | 1.1.1.35, 1.1.1.211 | ACAA1 and EHHADH and HSD17B4 | 11368003, 9862787
MAR01277 | 3-oxo-5(S),12(R)-dihydroxy-eicosa-8-trans-6,14-cis-trienoyl-CoA + CoA -> 3(S),10(R)-OH-octadeca-6-trans-4,12-cis-trienoyl-CoA + acetyl-CoA | peroxisome | 2.3.1.16 | ACAA1 and MYO5B | 9862787, 11368003
MAR01279 | 3(S),10(R)-OH-octadeca-6-trans-4,12-cis-trienoyl-CoA + H2O -> 3(S),10(R)-OH-octadeca-6-trans-4,12-cis-trienoate + CoA + H+ | peroxisome | 3.1.2.2 | ACOT7 or ACOT2 or BAAT or ACOT4 or ACOT6 | 11673457
MAR01282 | 10,11-dihydro-12-epi-LTB4 + NADP+ <-> 10,11-dihydro-12-oxo-LTB4 + H+ + NADPH | peroxisome | 1.1.1.184 | DHRS4 or CBR1 or CBR3 | -
MAR01106 | leukotriene B4 + NAD+ -> 12-keto-LTB4 + H+ + NADH | peroxisome | 1.1.1.184 | DHRS4 or CBR1 or CBR3 | 9862787, 11368003, 9799565
MAR01116 | 12-oxo-10,11-dihydro-20-COOH-LTB4 + NADP+ <-> 12-oxo-20-carboxy-LTB4 + H+ + NADPH | cytosol | 1.1.1.184 | DHRS4 or CBR1 or CBR3 | 8244977, 9862787
MAR01117 | 12-oxo-10,11-dihydro-20-COOH-LTB4 + NADP+ <-> 12-oxo-20-carboxy-LTB4 + H+ + NADPH | endoplasmic reticulum | 1.1.1.184 | DHRS4 or CBR1 or CBR3 | 8244977, 9862787
MAR01127: (6Z,8E,10E,14Z)-(5S,12R)-5,12-dihydroxyicosa-6,8,10,14-tetraenoate,[reduced NADPH---hemoprotein reductase]:oxygen oxidoreductase (20-hydroxylating) | H+ + leukotriene B4 + NADPH + O2 -> 20-OH-LTB4 + H2O + NADP+ | mitochondria | 1.14.13.30 | CYP4F11 or CYP4F22 or CYP4F2 or CYP4F8 or CYP4F3 | -
MAR01130 | 20-OH-LTB4 + NAD+ <-> 20-oxo-LTB4 + H+ + NADH | mitochondria | 1.1.1.1 | ADHFE1 or ADH6 or ADH1A or ADH7 or ADH1B or ADH5 or ADH4 or ADH1C | 9862787, 11368003, 9799565
MAR01133 | 20-COOH-LTB4 + 2 H+ + NADH <-> 20-oxo-LTB4 + H2O + NAD+ | mitochondria | 1.2.1.3 | ALDH3A2 or ALDH2 or ALDH1B1 or ALDH9A1 or ALDH7A1 | 9799565, 9862787, 11368003
MAR01128: (6Z,8E,10E,14Z)-(5S,12R)-5,12-dihydroxyicosa-6,8,10,14-tetraenoate,[reduced NADPH---hemoprotein reductase]:oxygen oxidoreductase (20-hydroxylating) | H+ + leukotriene B4 + NADPH + O2 -> 20-OH-LTB4 + H2O + NADP+ | endoplasmic reticulum | 1.14.13.30 | CYP4F11 or CYP4F22 or CYP4F2 or CYP4F8 or CYP4F3 | -
MAR01131 | 20-OH-LTB4 + NAD+ <-> 20-oxo-LTB4 + H+ + NADH | endoplasmic reticulum | 1.1.1.1 | ADHFE1 or ADH6 or ADH1A or ADH7 or ADH1B or ADH5 or ADH4 or ADH1C | 9862787, 11368003, 9799565
MAR01134 | 20-COOH-LTB4 + 2 H+ + NADH <-> 20-oxo-LTB4 + H2O + NAD+ | endoplasmic reticulum | 1.2.1.3 | ALDH3A2 or ALDH2 or ALDH1B1 or ALDH9A1 or ALDH7A1 | 9799565, 9862787, 11368003
MAR01138: (6Z,8E,10E,14Z)-(5S,12R)-5,12-dihydroxyicosa-6,8,10,14-tetraenoate,[reduced NADPH---hemoprotein reductase]:oxygen oxidoreductase (20-hydroxylating) | 20-OH-LTB4 + H+ + NADPH + O2 -> 20-dihydroxy-LTB4 + H2O + NADP+ | endoplasmic reticulum | 1.14.13.30 | CYP4F11 or CYP4F22 or CYP4F2 or CYP4F8 or CYP4F3 | 9799565, 9862787, 11368003
MAR01140 | 20-dihydroxy-LTB4 + H+ + NADPH + O2 -> 20-trihydroxy-LTB4 + H2O + NADP+ | endoplasmic reticulum | 1.14.13.30 | CYP4F11 or CYP4F22 or CYP4F2 or CYP4F8 or CYP4F3 | 9799565, 9862787, 11368003
MAR01146 | 5-oxo-6-trans-LTB4 + H+ + NADPH <-> 6-trans-LTB4 + NADP+ | cytosol | 1.1.1.184 | DHRS4 or CBR1 or CBR3 | 9694844
MAR01147 | 5-oxo-6-trans-LTB4 + H+ + NADPH <-> 6-trans-LTB4 + NADP+ | mitochondria | 1.1.1.184 | DHRS4 or CBR1 or CBR3 | 9694844
MAR01148 | 5-oxo-6-trans-LTB4 + H+ + NADPH <-> 6-trans-LTB4 + NADP+ | peroxisome | 1.1.1.184 | DHRS4 or CBR1 or CBR3 | 9694844
MAR01149 | 5-oxo-6-trans-LTB4 + H+ + NADPH <-> 6,7-dihydro-5-oxo-LTB4 + NADP+ | cytosol | - | CYP3A43 or CYP2D6 or CYP3A5 or CYP2C18 or CYP2E1 or CYP2J2 or CYP19A1 or CYP1B1 or CYP2C9 or CYP2C8 or CYP1A1 or CYP1A2 or CYP4B1 or CYP2U1 or CYP3A4 or CYP3A7 or CYP2S1 or CYP4F11 or CYP4Z1 or CYP4F12 or CYP4X1 or CYP4F8 or CYP2B6 or CYP2F1 or CYP2A13 or CYP2A7 or CYP2A6 | -
MAR01153 | 6,7-dihydro-5-oxo-LTB4 + H+ + NADPH <-> 6,7-dihydro-LTB4 + NADP+ | cytosol | 1.14.14.1 | CYP3A43 or CYP2D6 or CYP3A5 or CYP2C18 or CYP2E1 or CYP2J2 or CYP19A1 or CYP1B1 or CYP2C9 or CYP2C8 or CYP1A1 or CYP1A2 or CYP4B1 or CYP2U1 or CYP3A4 or CYP3A7 or CYP2C19 or CYP2S1 or CYP4F11 or CYP4Z1 or CYP4F12 or CYP4X1 or CYP4F8 or CYP2B6 or CYP2F1 or CYP2A13 or CYP2A7 or CYP2A6 | 9694844
MAR01157 | 6,7-dihydro-5-oxo-LTB4 + ATP + CoA -> 5-oxo-12(R)-hydroxy-eicosa-(8E,10E,14Z)-trienoyl-CoA + AMP + PPi | cytosol | 6.2.1.3 | ACSL4 or ACSBG1 or ACSL3 or ACSBG2 or SLC27A2 or ACSL1 or ACSL6 or ACSL5 | 9784915
MAR01150 | 5-oxo-6-trans-LTB4 + H+ + NADPH <-> 6,7-dihydro-5-oxo-LTB4 + NADP+ | mitochondria | - | CYP3A43 or CYP2D6 or CYP3A5 or CYP2C18 or CYP2E1 or CYP2J2 or CYP19A1 or CYP1B1 or CYP2C9 or CYP2C8 or CYP1A1 or CYP1A2 or CYP4B1 or CYP2U1 or CYP3A4 or CYP3A7 or CYP2S1 or CYP4F11 or CYP4Z1 or CYP4F12 or CYP4X1 or CYP4F8 or CYP2B6 or CYP2F1 or CYP2A13 or CYP2A7 or CYP2A6 | -
MAR01154 | 6,7-dihydro-5-oxo-LTB4 + H+ + NADPH <-> 6,7-dihydro-LTB4 + NADP+ | mitochondria | 1.14.14.1 | CYP3A43 or CYP2D6 or CYP3A5 or CYP2C18 or CYP2E1 or CYP2J2 or CYP19A1 or CYP1B1 or CYP2C9 or CYP2C8 or CYP1A1 or CYP1A2 or CYP4B1 or CYP2U1 or CYP3A4 or CYP3A7 or CYP2C19 or CYP2S1 or CYP4F11 or CYP4Z1 or CYP4F12 or CYP4X1 or CYP4F8 or CYP2B6 or CYP2F1 or CYP2A13 or CYP2A7 or CYP2A6 | 9694844
MAR01158 | 6,7-dihydro-5-oxo-LTB4 + ATP + CoA -> 5-oxo-12(R)-hydroxy-eicosa-(8E,10E,14Z)-trienoyl-CoA + AMP + PPi | mitochondria | 6.2.1.3 | ACSL4 or ACSBG1 or ACSL3 or ACSBG2 or SLC27A2 or ACSL1 or ACSL6 or ACSL5 | 9784915
MAR01161 | 5-oxo-12(R)-hydroxy-eicosa-(8E,10E,14Z)-trienoyl-CoA + O2 -> 5-oxo-12(R)-hydroxy-eicosa-(2E,8E,10E,14Z)-tetraenoyl-CoA + H2O2 | mitochondria | 1.3.3.6 | ACOX3 or ACOX1 | 7649996
MAR01163 | 5-oxo-12(R)-hydroxy-eicosa-(2E,8E,10E,14Z)-tetraenoyl-CoA + H2O -> 3(S),12(R)-dihydroxy-5-oxo-eicosa-(8E,10E,14Z)-trienoyl-CoA | mitochondria | 4.2.1.17 | HADHA and EHHADH and ECHS1 | 7649996
MAR01165 | 3(S),12(R)-dihydroxy-5-oxo-eicosa-(8E,10E,14Z)-trienoyl-CoA + NAD+ -> 3,5-dioxo-12(R)-hydroxy-eicosa-(8E,10E,14Z)-trienoyl-CoA + H+ + NADH | mitochondria | 1.1.1.35, 1.1.1.211 | HSD17B10 and HADHA and HADH | 7649996
MAR01167 | 3,5-dioxo-12(R)-hydroxy-eicosa-(8E,10E,14Z)-trienoyl-CoA + CoA -> 3-oxo-10(R)-hydroxy-octadeca-(6E,8E,12Z)-trienoyl-CoA + acetyl-CoA | mitochondria | 2.3.1.16, 1.1.1.211 | HADHA and HADHB and ACAA2 | 7649996
MAR01170 | 3-oxo-10(R)-hydroxy-octadeca-(6E,8E,12Z)-trienoyl-CoA + H2O -> 3-oxo-10(R)-hydroxy-octadeca-(6E,8E,12Z)-trienoate + CoA + H+ | mitochondria | 3.1.2.2 | ACOT7 or ACOT2 or BAAT or ACOT4 or ACOT6 | 11673457
MAR01151 | 5-oxo-6-trans-LTB4 + H+ + NADPH <-> 6,7-dihydro-5-oxo-LTB4 + NADP+ | endoplasmic reticulum | - | CYP3A43 or CYP2D6 or CYP3A5 or CYP2C18 or CYP2E1 or CYP2J2 or CYP19A1 or CYP1B1 or CYP2C9 or CYP2C8 or CYP1A1 or CYP1A2 or CYP4B1 or CYP2U1 or CYP3A4 or CYP3A7 or CYP2S1 or CYP4F11 or CYP4Z1 or CYP4F12 or CYP4X1 or CYP4F8 or CYP2B6 or CYP2F1 or CYP2A13 or CYP2A7 or CYP2A6 | -
MAR01155 | 6,7-dihydro-5-oxo-LTB4 + H+ + NADPH <-> 6,7-dihydro-LTB4 + NADP+ | endoplasmic reticulum | 1.14.14.1 | CYP3A43 or CYP2D6 or CYP3A5 or CYP2C18 or CYP2E1 or CYP2J2 or CYP19A1 or CYP1B1 or CYP2C9 or CYP2C8 or CYP1A1 or CYP1A2 or CYP4B1 or CYP2U1 or CYP3A4 or CYP3A7 or CYP2C19 or CYP2S1 or CYP4F11 or CYP4Z1 or CYP4F12 or CYP4X1 or CYP4F8 or CYP2B6 or CYP2F1 or CYP2A13 or CYP2A7 or CYP2A6 | 9694844
MAR01159 | 6,7-dihydro-5-oxo-LTB4 + ATP + CoA -> 5-oxo-12(R)-hydroxy-eicosa-(8E,10E,14Z)-trienoyl-CoA + AMP + PPi | endoplasmic reticulum | 6.2.1.3 | ACSL4 or ACSBG1 or ACSL3 or ACSBG2 or SLC27A2 or ACSL1 or ACSL6 or ACSL5 | 9784915
MAR01152 | 5-oxo-6-trans-LTB4 + H+ + NADPH <-> 6,7-dihydro-5-oxo-LTB4 + NADP+ | peroxisome | - | CYP3A43 or CYP2D6 or CYP3A5 or CYP2C18 or CYP2E1 or CYP2J2 or CYP19A1 or CYP1B1 or CYP2C9 or CYP2C8 or CYP1A1 or CYP1A2 or CYP4B1 or CYP2U1 or CYP3A4 or CYP3A7 or CYP2S1 or CYP4F11 or CYP4Z1 or CYP4F12 or CYP4X1 or CYP4F8 or CYP2B6 or CYP2F1 or CYP2A13 or CYP2A7 or CYP2A6 | -
MAR01156 | 6,7-dihydro-5-oxo-LTB4 + H+ + NADPH <-> 6,7-dihydro-LTB4 + NADP+ | peroxisome | 1.14.14.1 | CYP3A43 or CYP2D6 or CYP3A5 or CYP2C18 or CYP2E1 or CYP2J2 or CYP19A1 or CYP1B1 or CYP2C9 or CYP2C8 or CYP1A1 or CYP1A2 or CYP4B1 or CYP2U1 or CYP3A4 or CYP3A7 or CYP2C19 or CYP2S1 or CYP4F11 or CYP4Z1 or CYP4F12 or CYP4X1 or CYP4F8 or CYP2B6 or CYP2F1 or CYP2A13 or CYP2A7 or CYP2A6 | 9694844
MAR01160 | 6,7-dihydro-5-oxo-LTB4 + ATP + CoA -> 5-oxo-12(R)-hydroxy-eicosa-(8E,10E,14Z)-trienoyl-CoA + AMP + PPi | peroxisome | 6.2.1.3 | ACSL4 or ACSBG1 or ACSL3 or ACSBG2 or SLC27A2 or ACSL1 or ACSL6 or ACSL5 | 9784915
MAR01162 | 5-oxo-12(R)-hydroxy-eicosa-(8E,10E,14Z)-trienoyl-CoA + FAD -> 5-oxo-12(R)-hydroxy-eicosa-(2E,8E,10E,14Z)-tetraenoyl-CoA + FADH2 | peroxisome | 1.3.3.6 | ACOX3 or ACOX1 | 7649996
MAR01164 | 5-oxo-12(R)-hydroxy-eicosa-(2E,8E,10E,14Z)-tetraenoyl-CoA + H2O -> 3(S),12(R)-dihydroxy-5-oxo-eicosa-(8E,10E,14Z)-trienoyl-CoA | peroxisome | 4.2.1.17 | HADHA and EHHADH and ECI1 and ECI2 | 7649996
MAR01166 | 3(S),12(R)-dihydroxy-5-oxo-eicosa-(8E,10E,14Z)-trienoyl-CoA + NAD+ -> 3,5-dioxo-12(R)-hydroxy-eicosa-(8E,10E,14Z)-trienoyl-CoA + H+ + NADH | peroxisome | 1.1.1.35, 1.1.1.211 | ACAA1 and EHHADH and HSD17B4 | 7649996
MAR01168 | 3,5-dioxo-12(R)-hydroxy-eicosa-(8E,10E,14Z)-trienoyl-CoA + CoA -> 3-oxo-10(R)-hydroxy-octadeca-(6E,8E,12Z)-trienoyl-CoA + acetyl-CoA | peroxisome | 2.3.1.16 | ACAA1 and MYO5B | 7649996
MAR01171 | 3-oxo-10(R)-hydroxy-octadeca-(6E,8E,12Z)-trienoyl-CoA + H2O -> 3-oxo-10(R)-hydroxy-octadeca-(6E,8E,12Z)-trienoate + CoA + H+ | peroxisome | 3.1.2.2 | ACOT7 or ACOT2 or BAAT or ACOT4 or ACOT6 | 11673457
MAR01186 | 5-oxo-(6E)-12-epi-LTB4 <-> 5-oxo-12-HETE | cytosol | - | - | 1326548, 7929234
MAR01190 | 5-oxo-(6E)-12-epi-LTB4 + H+ + NADPH <-> 6-trans-12-epi-LTB4 + NADP+ | cytosol | 1.1.1.184 | DHRS4 or CBR1 or CBR3 | 9694844
MAR01191 | 5-oxo-(6E)-12-epi-LTB4 + H+ + NADPH <-> 6-trans-12-epi-LTB4 + NADP+ | mitochondria | 1.1.1.184 | DHRS4 or CBR1 or CBR3 | 9694844
MAR01192 | 5-oxo-(6E)-12-epi-LTB4 + H+ + NADPH <-> 6-trans-12-epi-LTB4 + NADP+ | peroxisome | 1.1.1.184 | DHRS4 or CBR1 or CBR3 | 9694844
MAR01193 | 5-oxo-(6E)-12-epi-LTB4 + H+ + NADPH <-> 6,7-dihydro-5-oxo-12-epi-LTB4 + NADP+ | cytosol | 1.14.14.1 | CYP3A43 or CYP2D6 or CYP3A5 or CYP2C18 or CYP2E1 or CYP2J2 or CYP19A1 or CYP1B1 or CYP2C9 or CYP2C8 or CYP1A1 or CYP1A2 or CYP4B1 or CYP2U1 or CYP3A4 or CYP3A7 or CYP2C19 or CYP2S1 or CYP4F11 or CYP4Z1 or CYP4F12 or CYP4X1 or CYP4F8 or CYP2B6 or CYP2F1 or CYP2A13 or CYP2A7 or CYP2A6 | 9694844
MAR01200 | 6,7-dihydro-5-oxo-12-epi-LTB4 + ATP + CoA -> 5-oxo-12(S)-hydroxy-eicosa-(8E,10E,14Z)-trienoyl-CoA + AMP + PPi | cytosol | 6.2.1.3 | ACSL4 or ACSBG1 or ACSL3 or ACSBG2 or SLC27A2 or ACSL1 or ACSL6 or ACSL5 | 9784915
MAR01194 | 5-oxo-(6E)-12-epi-LTB4 + H+ + NADPH <-> 6,7-dihydro-5-oxo-12-epi-LTB4 + NADP+ | mitochondria | 1.14.14.1 | CYP3A43 or CYP2D6 or CYP3A5 or CYP2C18 or CYP2E1 or CYP2J2 or CYP19A1 or CYP1B1 or CYP2C9 or CYP2C8 or CYP1A1 or CYP1A2 or CYP4B1 or CYP2U1 or CYP3A4 or CYP3A7 or CYP2C19 or CYP2S1 or CYP4F11 or CYP4Z1 or CYP4F12 or CYP4X1 or CYP4F8 or CYP2B6 or CYP2F1 or CYP2A13 or CYP2A7 or CYP2A6 | 9694844
MAR01201 | 6,7-dihydro-5-oxo-12-epi-LTB4 + ATP + CoA -> 5-oxo-12(S)-hydroxy-eicosa-(8E,10E,14Z)-trienoyl-CoA + AMP + PPi | mitochondria | 6.2.1.3 | ACSL4 or ACSBG1 or ACSL3 or ACSBG2 or SLC27A2 or ACSL1 or ACSL6 or ACSL5 | 9784915
MAR01204 | 5-oxo-12(S)-hydroxy-eicosa-(8E,10E,14Z)-trienoyl-CoA + O2 -> 5-oxo-12(S)-hydroxy-eicosa-(2E,8E,10E,14Z)-tetraenoyl-CoA + H2O2 | mitochondria | 1.3.3.6 | ACOX3 or ACOX1 | 7649996
MAR01206 | 5-oxo-12(S)-hydroxy-eicosa-(2E,8E,10E,14Z)-tetraenoyl-CoA + H2O -> 3(S),12(S)-dihydroxy-5-oxo-eicosa-(8E,10E,14Z)-trienoyl-CoA | mitochondria | 4.2.1.17 | HADHA and EHHADH and ECHS1 | 7649996
MAR01208 | 3(S),12(S)-dihydroxy-5-oxo-eicosa-(8E,10E,14Z)-trienoyl-CoA + NAD+ -> 3,5-dioxo-12(S)-hydroxy-eicosa-(8E,10E,14Z)-trienoyl-CoA + H+ + NADH | mitochondria | 1.1.1.35, 1.1.1.211 | HSD17B10 and HADHA and HADH | 7649996
MAR01210 | 3,5-dioxo-12(S)-hydroxy-eicosa-(8E,10E,14Z)-trienoyl-CoA + CoA -> 3-oxo-10(S)-hydroxy-octadeca-(6E,8E,12Z)-trienoyl-CoA + acetyl-CoA | mitochondria | 2.3.1.16, 1.1.1.211 | HADHA and HADHB and ACAA2 | 7649996
MAR01212 | 3-oxo-10(S)-hydroxy-octadeca-(6E,8E,12Z)-trienoyl-CoA + H2O -> 3-oxo-10(S)-hydroxy-octadeca-(6E,8E,12Z)-trienoate + CoA + H+ | mitochondria | 3.1.2.2 | ACOT7 or ACOT2 or BAAT or ACOT4 or ACOT6 | 11673457
MAR01195 | 5-oxo-(6E)-12-epi-LTB4 + H+ + NADPH <-> 6,7-dihydro-5-oxo-12-epi-LTB4 + NADP+ | endoplasmic reticulum | 1.14.14.1 | CYP3A43 or CYP2D6 or CYP3A5 or CYP2C18 or CYP2E1 or CYP2J2 or CYP19A1 or CYP1B1 or CYP2C9 or CYP2C8 or CYP1A1 or CYP1A2 or CYP4B1 or CYP2U1 or CYP3A4 or CYP3A7 or CYP2C19 or CYP2S1 or CYP4F11 or CYP4Z1 or CYP4F12 or CYP4X1 or CYP4F8 or CYP2B6 or CYP2F1 or CYP2A13 or CYP2A7 or CYP2A6 | 9694844
MAR01202 | 6,7-dihydro-5-oxo-12-epi-LTB4 + ATP + CoA -> 5-oxo-12(S)-hydroxy-eicosa-(8E,10E,14Z)-trienoyl-CoA + AMP + PPi | endoplasmic reticulum | 6.2.1.3 | ACSL4 or ACSBG1 or ACSL3 or ACSBG2 or SLC27A2 or ACSL1 or ACSL6 or ACSL5 | 9784915
MAR01196 | 5-oxo-(6E)-12-epi-LTB4 + H+ + NADPH <-> 6,7-dihydro-5-oxo-12-epi-LTB4 + NADP+ | peroxisome | 1.14.14.1 | CYP3A43 or CYP2D6 or CYP3A5 or CYP2C18 or CYP2E1 or CYP2J2 or CYP19A1 or CYP1B1 or CYP2C9 or CYP2C8 or CYP1A1 or CYP1A2 or CYP4B1 or CYP2U1 or CYP3A4 or CYP3A7 or CYP2C19 or CYP2S1 or CYP4F11 or CYP4Z1 or CYP4F12 or CYP4X1 or CYP4F8 or CYP2B6 or CYP2F1 or CYP2A13 or CYP2A7 or CYP2A6 | 9694844
MAR01203 | 6,7-dihydro-5-oxo-12-epi-LTB4 + ATP + CoA -> 5-oxo-12(S)-hydroxy-eicosa-(8E,10E,14Z)-trienoyl-CoA + AMP + PPi | peroxisome | 6.2.1.3 | ACSL4 or ACSBG1 or ACSL3 or ACSBG2 or SLC27A2 or ACSL1 or ACSL6 or ACSL5 | 9784915
MAR01205 | 5-oxo-12(S)-hydroxy-eicosa-(8E,10E,14Z)-trienoyl-CoA + FAD -> 5-oxo-12(S)-hydroxy-eicosa-(2E,8E,10E,14Z)-tetraenoyl-CoA + FADH2 | peroxisome | 1.3.3.6 | ACOX3 or ACOX1 | 7649996
MAR01207 | 5-oxo-12(S)-hydroxy-eicosa-(2E,8E,10E,14Z)-tetraenoyl-CoA + H2O -> 3(S),12(S)-dihydroxy-5-oxo-eicosa-(8E,10E,14Z)-trienoyl-CoA | peroxisome | 4.2.1.17 | HADHA and EHHADH and ECI1 and ECI2 | 7649996
MAR01209 | 3(S),12(S)-dihydroxy-5-oxo-eicosa-(8E,10E,14Z)-trienoyl-CoA + NAD+ -> 3,5-dioxo-12(S)-hydroxy-eicosa-(8E,10E,14Z)-trienoyl-CoA + H+ + NADH | peroxisome | 1.1.1.35, 1.1.1.211 | ACAA1 and EHHADH and HSD17B4 | 7649996
MAR01211 | 3,5-dioxo-12(S)-hydroxy-eicosa-(8E,10E,14Z)-trienoyl-CoA + CoA -> 3-oxo-10(S)-hydroxy-octadeca-(6E,8E,12Z)-trienoyl-CoA + acetyl-CoA | peroxisome | 2.3.1.16 | ACAA1 and MYO5B | 7649996
MAR01213 | 3-oxo-10(S)-hydroxy-octadeca-(6E,8E,12Z)-trienoyl-CoA + H2O -> 3-oxo-10(S)-hydroxy-octadeca-(6E,8E,12Z)-trienoate + CoA + H+ | peroxisome | 3.1.2.2 | ACOT7 or ACOT2 or BAAT or ACOT4 or ACOT6 | 11673457
MAR01245 | 20-COOH-10,11-dihydro-LTB4 + NADP+ -> 20-COOH-LTB4 + H+ + NADPH | mitochondria | 1.1.1.184 | DHRS4 or CBR1 or CBR3 | 9862787, 8847485
MAR01249 | 20-COOH-LTB4 + ATP + CoA -> 20-CoA-20-oxo-LTB4 + AMP + PPi | mitochondria | 6.2.1.3 | ACSL4 or ACSBG1 or ACSL3 or ACSBG2 or SLC27A2 or ACSL1 or ACSL6 or ACSL5 | 9784915
MAR01253 | 20-CoA-20-oxo-LTB4 + O2 -> (18E)-20-oxo-20-CoA-LTB4 + H2O2 | mitochondria | 1.3.3.6 | ACOX3 or ACOX1 | 12054595
MAR01255 | (18E)-20-oxo-20-CoA-LTB4 + H2O -> 20-CoA-20-oxo-18r-hydroxy-LTB4 | mitochondria | 4.2.1.17 | HADHA and EHHADH and ECHS1 | 12054595
MAR01257 | 20-CoA-20-oxo-18r-hydroxy-LTB4 + NAD+ -> 18,20-dioxo-20-CoA-LTB4 + H+ + NADH | mitochondria | 1.1.1.35, 1.1.1.211 | HSD17B10 and HADHA and HADH | 12054595
MAR01259 | 18,20-dioxo-20-CoA-LTB4 + CoA -> 18-CoA-18-oxo-dinor-LTB4 + acetyl-CoA | mitochondria | 2.3.1.16, 1.1.1.211 | HADHA and HADHB and ACAA2 | 12054595
MAR01261 | 18-CoA-18-oxo-dinor-LTB4 + H2O -> CoA + H+ + omega-carboxy-trinor-LTB4 | mitochondria | 3.1.2.2 | ACOT7 or ACOT2 or BAAT or ACOT4 or ACOT6 | 11673457
MAR01246 | 20-COOH-10,11-dihydro-LTB4 + NADP+ -> 20-COOH-LTB4 + H+ + NADPH | peroxisome | 1.1.1.184 | DHRS4 or CBR1 or CBR3 | 9862787, 8847485
MAR01251 | 20-COOH-LTB4 + ATP + CoA -> 20-CoA-20-oxo-LTB4 + AMP + PPi | peroxisome | 6.2.1.3 | ACSL4 or ACSBG1 or ACSL3 or ACSBG2 or SLC27A2 or ACSL1 or ACSL6 or ACSL5 | 9784915
MAR01254 | 20-CoA-20-oxo-LTB4 + FAD -> (18E)-20-oxo-20-CoA-LTB4 + FADH2 | peroxisome | 1.3.3.6 | ACOX3 or ACOX1 | 12054595
MAR01256 | (18E)-20-oxo-20-CoA-LTB4 + H2O -> 20-CoA-20-oxo-18r-hydroxy-LTB4 | peroxisome | 4.2.1.17 | HADHA and EHHADH and ECI1 and ECI2 | 12054595
MAR01258 | 20-CoA-20-oxo-18r-hydroxy-LTB4 + NAD+ -> 18,20-dioxo-20-CoA-LTB4 + H+ + NADH | peroxisome | 1.1.1.35, 1.1.1.211 | ACAA1 and EHHADH and HSD17B4 | 12054595
MAR01260 | 18,20-dioxo-20-CoA-LTB4 + CoA -> 18-CoA-18-oxo-dinor-LTB4 + acetyl-CoA | peroxisome | 2.3.1.16 | ACAA1 and MYO5B | 12054595
MAR01262 | 18-CoA-18-oxo-dinor-LTB4 + H2O -> CoA + H+ + omega-carboxy-trinor-LTB4 | peroxisome | 3.1.2.2 | ACOT7 or ACOT2 or BAAT or ACOT4 or ACOT6 | 11673457
MAR01287: (7E,9E,11Z,14Z)-(5S,6R)-6-(cystein-S-yl)-5-hydroxyicosa-7,9,11,14-tetraenoate,NADPH:oxygen oxidoreductase (20-hydroxylating) | H+ + leukotriene E4 + NADPH + O2 -> 20-hydroxy-LTE4 + H2O + NADP+ | peroxisome | 1.14.13.34 | - | 12054595
MAR01288 | 20-hydroxy-LTE4 + NAD+ -> 20-oxo-LTE4 + H+ + NADH | peroxisome | 1.1.1.1 | ADHFE1 or ADH6 or ADH1A or ADH7 or ADH1B or ADH5 or ADH4 or ADH1C | 12054595
MAR01289 | 20-oxo-LTE4 + H2O + NAD+ -> 20-COOH-LTE4 + 2 H+ + NADH | peroxisome | 1.2.1.3 | ALDH3A2 or ALDH2 or ALDH1B1 or ALDH9A1 or ALDH7A1 | 12054595
MAR01290 | 20-COOH-LTE4 + ATP + CoA -> 20-COOH-LTE4-CoA + AMP + PPi | peroxisome | 6.2.1.3 | ACSL4 or ACSBG1 or ACSL3 or ACSBG2 or SLC27A2 or ACSL1 or ACSL6 or ACSL5 | 9784915
MAR01291 | 20-COOH-LTE4-CoA + FAD -> (18E)-20-oxo-20-CoA-LTE4 + FADH2 | peroxisome | 1.3.3.6 | ACOX3 or ACOX1 | 12054595
MAR01292 | (18E)-20-oxo-20-CoA-LTE4 + H2O -> 18(R)-hydroxy-20-oxo-20-CoA-LTE4 | peroxisome | 4.2.1.17 | HADHA and EHHADH and ECI1 and ECI2 | 12054595
MAR01293 | 18(R)-hydroxy-20-oxo-20-CoA-LTE4 + NAD+ -> 20-COOH-18-oxo-LTE4-CoA + H+ + NADH | peroxisome | 1.1.1.35, 1.1.1.211 | ACAA1 and EHHADH and HSD17B4 | 12054595
MAR01294 | 20-COOH-18-oxo-LTE4-CoA + CoA -> acetyl-CoA + omega-COOH-dinor-LTE4-CoA | peroxisome | 2.3.1.16 | ACAA1 and MYO5B | 12054595
MAR01295 | 18-COOH-LTE4 + CoA + H+ <-> H2O + omega-COOH-dinor-LTE4-CoA | peroxisome | 3.1.2.2 | ACOT7 or ACOT2 or BAAT or ACOT4 or ACOT6 | 11673457
MAR01296 | FAD + omega-COOH-dinor-LTE4-CoA -> 18-COOH-(16E)-dinor-LTE5-CoA + FADH2 | peroxisome | 1.3.3.6 | ACAA1 or ACOX3 or ACOX1 or ACOX2 | 12054595
MAR01297 | 18-COOH-(15E)-dinor-LTE4-CoA + NADP+ <-> 18-COOH-(16E)-dinor-LTE5-CoA + H+ + NADPH | peroxisome | 1.3.1.34 | DECR1 or DECR2 | 12054595
MAR01298 | 16e-18-oxo-18-CoA-dinor-LTE4 <-> 18-COOH-(15E)-dinor-LTE4-CoA | peroxisome | 5.3.3.8 | HADHA and EHHADH and ECI1 and ECI2 | 12054595
MAR01299 | 16e-18-oxo-18-CoA-dinor-LTE4 + H2O -> 16(S)-hydroxy-18-oxo-18-CoA-LTE4 | peroxisome | 4.2.1.17 | HADHA and EHHADH and ECI1 and ECI2 | 12054595
MAR01300 | 16(S)-hydroxy-18-oxo-18-CoA-LTE4 + NAD+ -> 16,18-oxo-18-CoA-dinor-LTE4 + H+ + NADH | peroxisome | 1.1.1.35, 1.1.1.211 | ACAA1 and EHHADH and HSD17B4 | 12054595
MAR01301 | 16e-18-oxo-18-CoA-dinor-LTE4 + CoA + H2O -> acetyl-CoA + 5 H+ + omega-COOH-tetranor-LTE3-CoA | peroxisome | 2.3.1.16 | ACAA1 and MYO5B | -
MAR01303 | FAD + 3 H+ + omega-COOH-tetranor-LTE3-CoA -> (13E)-tetranor-16-oxo-16-CoA-LTE4 + FADH2 | peroxisome | 1.3.3.6 | ACOX3 or ACOX1 | -
MAR01304 | (13E)-tetranor-16-oxo-16-CoA-LTE4 + H2O -> (13E)-tetranor-16-carboxy-LTE4 + CoA + H+ | peroxisome | 3.1.2.2 | ACOT7 or ACOT2 or BAAT or ACOT4 or ACOT6 | 11673457
MAR04796: leukotriene-C4 hydrolase | H2O + leukotriene C4 -> glutamate + LTD4 | cytosol | 2.3.2.2 | GGT5 or GGT1 or GGTLC2 or GGT7 or GGT6 | 1968061